Sulfur cycle - Corynebacterium qintianiae
KEGG pathway cqn01320
Organism: Corynebacterium qintianiae (Prokaryotes > Bacteria > Actinomycetota > Corynebacterium)
Genes are placed on KEGG's reference pathway by orthology. The organism may not use every step.
Class: Pathway map

[Assimilatory sulfate reduction, sulfate => H2S (module M00176, partly present)]
1) Sulfate => Adenylyl sulfate. ATP + Sulfate <=> Diphosphate + Adenylyl sulfate (R00529, EC 2.7.7.4). Catalysed by sulfate adenylyltransferase subunit 1: G7Y29_09635; sulfate adenylyltransferase subunit 2: G7Y29_09640.
2) Adenylyl sulfate => 3'-Phosphoadenylyl sulfate. Reaction R00509. No gene is listed for this step.
3) 3'-Phosphoadenylyl sulfate => Sulfite. Thioredoxin + 3'-Phosphoadenylyl sulfate <=> Thioredoxin disulfide + Sulfite + Adenosine 3',5'-bisphosphate (R02021, EC 1.8.4.8). Catalysed by phosphoadenosine phosphosulfate reductase: G7Y29_09645.
4) Sulfite => Hydrogen sulfide. Hydrogen sulfide + 6 Oxidized ferredoxin + 3 H2O <=> Sulfite + 6 Reduced ferredoxin + 6 H+ (R00859, EC 1.8.7.1). Catalysed by sulfite reductase (ferredoxin): G7Y29_09655.

[Further reactions]
Hydrogen sulfide => L-Cysteine. O-Acetyl-L-serine + Hydrogen sulfide <=> L-Cysteine + Acetate (R00897, EC 2.5.1.47). Catalysed by cysteine synthase: cysK (G7Y29_08800).

[Modules complete in this genome]
Cysteine biosynthesis, serine => cysteine (M00021)
